One subsystem of AGORA2 Arcobacter butzleri 7h1h, a genome-scale metabolic model of Arcobacter butzleri 7h1h, version 2.01: 8 reactions and 12 genes.

- Acetyl-CoA + L-glutamate => N-acetyl-L-glutamate(2-) + CoA + H+ in the cytosol. N-acetylglutamate synthase (EC 2.3.1.1), encoded by A7H1H_RS08460.
- N(2)-acetyl-L-ornithine + H2O <=> Acetate + Ornithine in the cytosol. Acetylornithine deacetylase, reversible (EC 3.5.1.14, 3.5.1.16), encoded by WP_004509335.1.
- L-arginine + Glycine <=> guanidinoacetic acid + Ornithine in the cytosol. Glycine Amidinotransferase, Cytosolic (EC 2.1.4.1), encoded by A7H1H_RS01120 or WP_020847262.1.
- Carbamoyl phosphate + Ornithine <=> L-citrulline + H+ + phosphate in the cytosol. ornithine carbamoyltransferase (EC 2.1.3.3), encoded by WP_020847990.1 or A7H1H_RS06090.
- H+ + Ornithine => CO2 + Putrescine in the cytosol. Ornithine Decarboxylase (EC 4.1.1.17), encoded by WP_020848544.1 or A7H1H_RS10130.
- S-Adenosylmethioninamine + Putrescine => 5-Methylthioadenosine + H+ + Spermidine in the cytosol. Spermidine Synthase (EC 2.5.1.16), encoded by WP_004510184.1 or A7H1H_RS00695.
- 2-acetamido-5-oxopentanoate + NADP+ + phosphate <=> N-acetyl-L-gamma-glutamyl phosphate(3-) + H+ + NADPH in the cytosol. N-acetyl-g-glutamyl-phosphate reductase (EC 1.2.1.38), encoded by WP_020847808.1 or A7H1H_RS04890.
- L-Glutamate 5-semialdehyde => 1-Pyrroline-5-carboxylate + H2O + H+ in the cytosol. L-Glutamate 5-Semialdehyde Dehydratase (Spontaneous), no gene assigned.

Genes: A7H1H_RS08460, WP_004509335.1, WP_020847808.1, A7H1H_RS04890, A7H1H_RS01120, WP_020847262.1, WP_020847990.1, A7H1H_RS06090, WP_020848544.1, A7H1H_RS10130, WP_004510184.1, A7H1H_RS00695

Subsystem: Urea cycle